3-chlorocatechol degradation I (ortho) in an organism or community that the file does not name
Subsystem of MGYG000314960.gff (ParkinsonLab/ChickenGIT_modeling), a genome-scale metabolic model of an organism or community that the file does not name. It holds 3 reactions and 1 gene.

- H+ + NADH + Maleylacetate => NAD + 3-Oxoadipate in the cytosol. 3-oxoadipate:NAD+ oxidoreductase (EC 1.3.1.32), encoded by MGYG000314960_4_14724_16154.
- H+ + NADPH + Maleylacetate => NADP + 3-Oxoadipate in the cytosol. 3-oxoadipate:NADP+ oxidoreductase (EC 1.3.1.32), encoded by MGYG000314960_4_14724_16154.
- H+ + NADH + 5-Methylmaleylacetate => NAD + 2-Methyl-3-oxoadipate in the cytosol. maleylacetate reductase (EC 1.3.1.32), encoded by MGYG000314960_4_14724_16154.